Nitrogen metabolism in Saccharomyces cerevisiae S288C
Subsystem of The Consensus Genome-Scale Metabolic Model of Yeast (hongzhonglu/digital_cell_course), a genome-scale metabolic model of Saccharomyces cerevisiae S288C. It holds 5 reactions and 1 gene.

1. bicarbonate formation
   CO2 + H2O <=> bicarbonate + H+  (mitochondrion)

2. bicarbonate formation
   CO2 + H2O <=> bicarbonate + H+  (nucleus)

3. bicarbonate formation
   CO2 + H2O <=> bicarbonate + H+  (extracellular)

4. nitric oxide, NADH2:oxygen oxidoreductase, EC 1.14.12.17
   NADH + 2 oxygen + 2 nitric oxide => H+ + NAD + 2 nitrate  (cytoplasm)
   Genes: YHB1
   Note: added after new annotation (PR #142) | MetaNetX ID curated (PR #220) | KEGG ID curated (PR #220)

5. nitric oxide, NADPH2:oxygen oxidoreductase, EC 1.14.12.17
   NADPH + 2 oxygen + 2 nitric oxide => H+ + NADP(+) + 2 nitrate  (cytoplasm)
   Genes: YHB1
   Note: added after new annotation (PR #142)